A KEGG organism pathway
Organism: Helicobacter pylori oki898 (Prokaryotes > Bacteria > Campylobacterota > Helicobacter)
Genes are placed on KEGG's reference pathway by orthology. The organism may not use every step.
Only part of this genome's gene assignments is listed here.

Reaction sequence 1:
Step 1: D-Fructose 6-phosphate + D-Glyceraldehyde 3-phosphate <=> D-Erythrose 4-phosphate + D-Xylulose 5-phosphate (R01067, EC 2.2.1.1). Catalysed by transketolase: HPOKI898_02100.
Step 2: D-Erythrose 4-phosphate + D-Fructose 6-phosphate <=> Sedoheptulose 7-phosphate + D-Glyceraldehyde 3-phosphate. Sedoheptulose 7-phosphate + D-Glyceraldehyde 3-phosphate <=> D-Erythrose 4-phosphate + D-Fructose 6-phosphate (R08575, EC 2.2.1.2). Catalysed by transaldolase: HPOKI898_07570.
Step 3: Sedoheptulose 7-phosphate + D-Glyceraldehyde 3-phosphate <=> D-Ribose 5-phosphate + D-Xylulose 5-phosphate (R01641, EC 2.2.1.1). Catalysed by transketolase: HPOKI898_02100.
Step 4: D-Xylulose 5-phosphate <=> D-Ribulose 5-phosphate. D-Ribulose 5-phosphate <=> D-Xylulose 5-phosphate (R01529, EC 5.1.3.1). Catalysed by ribulose-phosphate 3-epimerase: HPOKI898_07870.
Step 5: D-Ribulose 5-phosphate <=> D-Ribose 5-phosphate. D-Ribose 5-phosphate <=> D-Ribulose 5-phosphate (R01056, EC 5.3.1.6). Catalysed by ribose 5-phosphate isomerase B: HPOKI898_04145.

Reaction sequence 2:
Step 1: beta-D-Glucose 6-phosphate => D-Glucono-1,5-lactone 6-phosphate. beta-D-Glucose 6-phosphate + NADP+ <=> D-Glucono-1,5-lactone 6-phosphate + NADPH + H+ (R02736, EC 1.1.1.363, 1.1.1.49). Catalysed by glucose-6-phosphate 1-dehydrogenase: HPOKI898_05790.
Step 2: D-Glucono-1,5-lactone 6-phosphate => 6-Phospho-D-gluconate. D-Glucono-1,5-lactone 6-phosphate + H2O <=> 6-Phospho-D-gluconate (R02035, EC 3.1.1.31). Catalysed by 6-phosphogluconolactonase: HPOKI898_05795.
Step 3: 6-Phospho-D-gluconate => 2-Dehydro-3-deoxy-6-phospho-D-gluconate. 6-Phospho-D-gluconate <=> 2-Dehydro-3-deoxy-6-phospho-D-gluconate + H2O (R02036, EC 4.2.1.12). Catalysed by phosphogluconate dehydratase: HPOKI898_05785.
Step 4: 2-Dehydro-3-deoxy-6-phospho-D-gluconate <=> D-Glyceraldehyde 3-phosphate + Pyruvate (R05605, EC 4.1.2.14). Catalysed by 2-dehydro-3-deoxyphosphogluconate aldolase / (4S)-4-hydroxy-2-oxoglutarate aldolase: HPOKI898_05780.

Reaction sequence 3:
Step 1: Oxaloacetate + Acetyl-CoA <=> Citrate. Citrate + CoA <=> Acetyl-CoA + H2O + Oxaloacetate (R00351, EC 2.3.3.1). Catalysed by citrate synthase: gltA (HPOKI898_00170).
Step 2: Citrate => Isocitrate. Citrate <=> cis-Aconitate + H2O (R01325, EC 4.2.1.3). Catalysed by aconitate hydratase 2 / 2-methylisocitrate dehydratase: HPOKI898_03140. Then: Isocitrate <=> cis-Aconitate + H2O (R01900, EC 4.2.1.3). Catalysed by aconitate hydratase 2 / 2-methylisocitrate dehydratase: HPOKI898_03140. Alternatively: Citrate <=> Isocitrate (R01324, EC 4.2.1.3). Catalysed by aconitate hydratase 2 / 2-methylisocitrate dehydratase: HPOKI898_03140.
Step 3: Isocitrate => 2-Oxoglutarate. Isocitrate + NADP+ <=> Oxalosuccinate + NADPH + H+ (R01899, EC 1.1.1.42). Catalysed by isocitrate dehydrogenase: HPOKI898_00175. Then: Oxalosuccinate <=> 2-Oxoglutarate + CO2 (R00268, EC 1.1.1.42). Catalysed by isocitrate dehydrogenase: HPOKI898_00175. Alternatively: Isocitrate + NADP+ <=> 2-Oxoglutarate + CO2 + NADPH + H+ (R00267, EC 1.1.1.42). Catalysed by isocitrate dehydrogenase: HPOKI898_00175.

Reaction sequence 4:
Step 1: L-Serine => O-Acetyl-L-serine. L-Serine + Acetyl-CoA <=> O-Acetyl-L-serine + CoA (R00586, EC 2.3.1.30). Catalysed by serine O-acetyltransferase: HPOKI898_06410.
Step 2: O-Acetyl-L-serine + Hydrogen sulfide => L-Cysteine. O-Acetyl-L-serine + Hydrogen sulfide <=> L-Cysteine + Acetate (R00897, EC 2.5.1.47). Catalysed by cysteine synthase: HPOKI898_00840.

Reaction sequence 5:
Step 1: Acetyl-CoA <=> Acetyl phosphate. Acetyl-CoA + Orthophosphate <=> CoA + Acetyl phosphate (R00230, EC 2.3.1.8). Catalysed by phosphate acetyltransferase: HPOKI898_04740.
Step 2: Acetyl phosphate <=> Acetate. ATP + Acetate <=> ADP + Acetyl phosphate (R00315, EC 2.7.2.1). Catalysed by acetate kinase: HPOKI898_04735.

Reaction sequence 6 (genes listed for only part of it):
Step 1: CO2 + D-Ribulose 1,5-bisphosphate => 3-Phospho-D-glycerate. Reaction R00024.
Step 2: 3-Phospho-D-glycerate <=> 3-Phospho-D-glyceroyl phosphate. ATP + 3-Phospho-D-glycerate <=> ADP + 3-Phospho-D-glyceroyl phosphate (R01512, EC 2.7.2.3). Catalysed by phosphoglycerate kinase: pgk (HPOKI898_07115).
Step 3: 3-Phospho-D-glyceroyl phosphate <=> D-Glyceraldehyde 3-phosphate. D-Glyceraldehyde 3-phosphate + Orthophosphate + NAD+ <=> 3-Phospho-D-glyceroyl phosphate + NADH + H+ (R01061, EC 1.2.1.12). Catalysed by glyceraldehyde 3-phosphate dehydrogenase (phosphorylating): HPOKI898_04810, HPOKI898_07120.
Step 4: D-Glyceraldehyde 3-phosphate <=> Glycerone phosphate (R01015, EC 5.3.1.1). Catalysed by triosephosphate isomerase (TIM): HPOKI898_01270.
Step 5: D-Glyceraldehyde 3-phosphate + Glycerone phosphate <=> D-Fructose 1,6-bisphosphate. D-Fructose 1,6-bisphosphate <=> Glycerone phosphate + D-Glyceraldehyde 3-phosphate (R01068, EC 4.1.2.13). Catalysed by fructose-bisphosphate aldolase, class II: HPOKI898_01195.
Step 6: D-Fructose 1,6-bisphosphate => D-Fructose 6-phosphate. D-Fructose 1,6-bisphosphate + H2O <=> D-Fructose 6-phosphate + Orthophosphate (R00762, EC 3.1.3.11). Catalysed by fructose-1,6-bisphosphatase I: HPOKI898_07875.
Step 7: D-Fructose 6-phosphate + D-Glyceraldehyde 3-phosphate <=> D-Erythrose 4-phosphate + D-Xylulose 5-phosphate. Reaction R01067 (HPOKI898_02100), as in step 1 of reaction sequence 1.
Step 8: D-Erythrose 4-phosphate + Glycerone phosphate => Sedoheptulose 1,7-bisphosphate. Sedoheptulose 1,7-bisphosphate <=> Glycerone phosphate + D-Erythrose 4-phosphate (R01829, EC 4.1.2.13). Catalysed by fructose-bisphosphate aldolase, class II: HPOKI898_01195.
Step 9: From the product of step 7: D-Erythrose 4-phosphate + D-Fructose 6-phosphate <=> Sedoheptulose 7-phosphate + D-Glyceraldehyde 3-phosphate. Reaction R08575 (HPOKI898_07570), as in step 2 of reaction sequence 1.
Step 10: From the product of step 8: Sedoheptulose 1,7-bisphosphate => Sedoheptulose 7-phosphate. Reaction R01845.
Step 11: Sedoheptulose 7-phosphate + D-Glyceraldehyde 3-phosphate <=> D-Ribose 5-phosphate + D-Xylulose 5-phosphate. Reaction R01641 (HPOKI898_02100), as in step 3 of reaction sequence 1.
Step 12: D-Ribose 5-phosphate <=> D-Ribulose 5-phosphate. Reaction R01056 (HPOKI898_04145), as in step 5 of reaction sequence 1.
Step 13: From the product of step 11: D-Xylulose 5-phosphate <=> D-Ribulose 5-phosphate. Reaction R01529 (HPOKI898_07870), as in step 4 of reaction sequence 1.
Step 14: D-Ribulose 5-phosphate => D-Ribulose 1,5-bisphosphate. Reaction R01523.

Reaction sequence 7 (genes listed for only part of it):
Step 1: beta-D-Glucose 6-phosphate => D-Glucono-1,5-lactone 6-phosphate. Reaction R02736 (HPOKI898_05790), as in step 1 of reaction sequence 2. Alternatively: beta-D-Glucose 6-phosphate + NAD+ <=> D-Glucono-1,5-lactone 6-phosphate + NADH + H+ (R10907, EC 1.1.1.363). Catalysed by glucose-6-phosphate 1-dehydrogenase: HPOKI898_05790.
Step 2: D-Glucono-1,5-lactone 6-phosphate => 6-Phospho-D-gluconate. Reaction R02035 (HPOKI898_05795), as in step 2 of reaction sequence 2.
Step 3: 6-Phospho-D-gluconate => D-Ribulose 5-phosphate. Reaction R01528 or R10221.
Step 4: D-Ribulose 5-phosphate <=> D-Xylulose 5-phosphate. Reaction R01529 (HPOKI898_07870), as in step 4 of reaction sequence 1.
Step 5: From the product of step 3: D-Ribulose 5-phosphate <=> D-Ribose 5-phosphate. Reaction R01056 (HPOKI898_04145), as in step 5 of reaction sequence 1.
Step 6: D-Ribose 5-phosphate + D-Xylulose 5-phosphate <=> Sedoheptulose 7-phosphate + D-Glyceraldehyde 3-phosphate. Reaction R01641 (HPOKI898_02100), as in step 3 of reaction sequence 1.
Step 7: Sedoheptulose 7-phosphate + D-Glyceraldehyde 3-phosphate <=> D-Erythrose 4-phosphate + D-Fructose 6-phosphate. Reaction R08575 (HPOKI898_07570), as in step 2 of reaction sequence 1.
Step 8: D-Erythrose 4-phosphate + D-Xylulose 5-phosphate <=> D-Fructose 6-phosphate + D-Glyceraldehyde 3-phosphate. Reaction R01067 (HPOKI898_02100), as in step 1 of reaction sequence 1.
Step 9: D-Fructose 6-phosphate <=> alpha-D-Glucose 6-phosphate. alpha-D-Glucose 6-phosphate <=> D-Fructose 6-phosphate (R13199, EC 5.3.1.9). Catalysed by glucose-6-phosphate isomerase: HPOKI898_06155.
Step 10: alpha-D-Glucose 6-phosphate <=> beta-D-Glucose 6-phosphate (R02739, EC 5.3.1.9). Catalysed by glucose-6-phosphate isomerase: HPOKI898_06155.

Reaction sequence 8 (genes listed for only part of it):
Step 1: alpha-D-Glucose => alpha-D-Glucose 6-phosphate. ATP + alpha-D-Glucose <=> ADP + alpha-D-Glucose 6-phosphate (R01786, EC 2.7.1.2). Catalysed by glucokinase: HPOKI898_05800.
Step 2: alpha-D-Glucose 6-phosphate <=> D-Fructose 6-phosphate. Reaction R13199 (HPOKI898_06155), as in step 9 of reaction sequence 7.
Step 3: D-Fructose 6-phosphate => D-Fructose 1,6-bisphosphate. Reaction R00756 or R05805.
Step 4: D-Fructose 1,6-bisphosphate <=> Glycerone phosphate + D-Glyceraldehyde 3-phosphate. Reaction R01068 (HPOKI898_01195), as in step 5 of reaction sequence 6.
Step 5: Glycerone phosphate <=> D-Glyceraldehyde 3-phosphate. Reaction R01015 (HPOKI898_01270), as in step 4 of reaction sequence 6.
Step 6: D-Glyceraldehyde 3-phosphate <=> 3-Phospho-D-glyceroyl phosphate. Reaction R01061 (HPOKI898_04810, HPOKI898_07120), as in step 3 of reaction sequence 6.
Step 7: 3-Phospho-D-glyceroyl phosphate <=> 3-Phospho-D-glycerate. Reaction R01512 (pgk), as in step 2 of reaction sequence 6.
Step 8: 3-Phospho-D-glycerate <=> 2-Phospho-D-glycerate. 2-Phospho-D-glycerate <=> 3-Phospho-D-glycerate (R01518, EC 5.4.2.12). Catalysed by 2,3-bisphosphoglycerate-independent phosphoglycerate mutase: HPOKI898_05100.
Step 9: 2-Phospho-D-glycerate <=> Phosphoenolpyruvate. 2-Phospho-D-glycerate <=> Phosphoenolpyruvate + H2O (R00658, EC 4.2.1.11). Catalysed by enolase 1/2/3: eno (HPOKI898_01080).
Step 10: Phosphoenolpyruvate => Pyruvate. Reaction R00200.

Reaction sequence 9 (genes listed for only part of it):
Step 1: Acetyl-CoA + Oxaloacetate <=> Citrate. Reaction R00351 (gltA), as in step 1 of reaction sequence 3.
Step 2: Citrate => Isocitrate. Reaction R01325 (HPOKI898_03140), as in step 2 of reaction sequence 3. Then: Reaction R01900 (HPOKI898_03140), as in step 2 of reaction sequence 3. Alternatively: Reaction R01324 (HPOKI898_03140), as in step 2 of reaction sequence 3.
Step 3: Isocitrate => 2-Oxoglutarate. Reaction R01899 (HPOKI898_00175), as in step 3 of reaction sequence 3. Then: Reaction R00268 (HPOKI898_00175), as in step 3 of reaction sequence 3. Alternatively: Reaction R00267 (HPOKI898_00175), as in step 3 of reaction sequence 3.
Step 4: 2-Oxoglutarate + Enzyme N6-(lipoyl)lysine => [Dihydrolipoyllysine-residue succinyltransferase] S-succinyldihydrolipoyllysine. Reaction R00621 then R03316 or R01700.
Step 5: [Dihydrolipoyllysine-residue succinyltransferase] S-succinyldihydrolipoyllysine => Succinyl-CoA + Enzyme N6-(dihydrolipoyl)lysine. Reaction R02570.
Step 6: Enzyme N6-(dihydrolipoyl)lysine => Enzyme N6-(lipoyl)lysine. Reaction R07618.
Alternative to steps 4-5: 2-Oxoglutarate <=> Succinyl-CoA. 2 Reduced ferredoxin + Succinyl-CoA + CO2 + 2 H+ <=> 2 Oxidized ferredoxin + 2-Oxoglutarate + CoA (R01197, EC 1.2.7.11, 1.2.7.3). Catalysed by 2-oxoglutarate/2-oxoacid ferredoxin oxidoreductase subunit alpha: HPOKI898_04065; 2-oxoglutarate/2-oxoacid ferredoxin oxidoreductase subunit beta: HPOKI898_04060; 2-oxoglutarate ferredoxin oxidoreductase subunit delta: HPOKI898_04070; 2-oxoglutarate ferredoxin oxidoreductase subunit gamma: oorC (HPOKI898_04055).
Step 7: Succinyl-CoA <=> Succinate. Reaction R00405 or R00432 or R00727 or R10343.
Step 8: Succinate <=> Fumarate. Reaction R02164.
Step 9: Fumarate <=> (S)-Malate. (S)-Malate <=> Fumarate + H2O (R01082, EC 4.2.1.2). Catalysed by fumarate hydratase, class II: fumC (HPOKI898_07015).
Step 10: (S)-Malate => Oxaloacetate. (S)-Malate + Quinone <=> Oxaloacetate + Hydroquinone (R00361, EC 1.1.5.4). Catalysed by malate dehydrogenase (quinone): HPOKI898_00725.

Reaction sequence 10 (genes listed for only part of it):
Step 1: 3-Phospho-D-glycerate => 3-Phosphonooxypyruvate. 3-Phospho-D-glycerate + NAD+ <=> 3-Phosphonooxypyruvate + NADH + H+ (R01513, EC 1.1.1.95). Catalysed by D-3-phosphoglycerate dehydrogenase / 2-oxoglutarate reductase: HPOKI898_05560.
Step 2: 3-Phosphonooxypyruvate => O-Phospho-L-serine. Reaction R04173.
Step 3: O-Phospho-L-serine => L-Serine. O-Phospho-L-serine + H2O <=> L-Serine + Orthophosphate (R00582, EC 3.1.3.3). Catalysed by phosphoserine phosphatase: HPOKI898_03750.

Further reactions:
Acetyl-CoA => Malonyl-CoA. ATP + Acetyl-CoA + HCO3- <=> ADP + Orthophosphate + Malonyl-CoA (R00742, EC 6.4.1.2). Catalysed by acetyl-CoA carboxylase carboxyl transferase subunit alpha: HPOKI898_04235; acetyl-CoA carboxylase carboxyl transferase subunit beta: HPOKI898_04990; acetyl-CoA carboxylase biotin carboxyl carrier protein: HPOKI898_05690.
Acetoacetyl-CoA <=> Acetyl-CoA. 2 Acetyl-CoA <=> CoA + Acetoacetyl-CoA (R00238, EC 2.3.1.9). Catalysed by acetyl-CoA C-acetyltransferase: HPOKI898_03585.
Acetyl-CoA <=> Pyruvate. 2 Reduced ferredoxin + Acetyl-CoA + CO2 + 2 H+ <=> 2 Oxidized ferredoxin + Pyruvate + CoA (R01196, EC 1.2.7.1, 1.2.7.11). Catalysed by pyruvate ferredoxin oxidoreductase delta subunit: porD (HPOKI898_05840); 2-oxoglutarate/2-oxoacid ferredoxin oxidoreductase subunit alpha: HPOKI898_04065; 2-oxoglutarate/2-oxoacid ferredoxin oxidoreductase subunit beta: HPOKI898_04060.
Pyruvate => Phosphoenolpyruvate. ATP + Pyruvate + H2O <=> AMP + Phosphoenolpyruvate + Orthophosphate (R00199, EC 2.7.9.2). Catalysed by pyruvate, water dikinase: HPOKI898_00905.
Acetyl-CoA <=> Pyruvate. Pyruvate + CoA + Oxidized flavodoxin <=> Acetyl-CoA + CO2 + Reduced flavodoxin (R10866, EC 1.2.8.1). Catalysed by pyruvate synthase (flavodoxin) subunit A: porA (HPOKI898_05845); pyruvate synthase (flavodoxin) subunit B: HPOKI898_05850; pyruvate synthase (flavodoxin) subunit C: porC (HPOKI898_05835); pyruvate synthase (flavodoxin) subunit D: porD.
Hydrogen peroxide => Oxygen. 2 Hydrogen peroxide <=> Oxygen + 2 H2O (R00009, EC 1.11.1.6). Catalysed by catalase: HPOKI898_02625, HPOKI898_02665.
Glycine => L-Serine. 5,10-Methylenetetrahydrofolate + Glycine + H2O <=> Tetrahydrofolate + L-Serine (R00945, EC 2.1.2.1). Catalysed by glycine hydroxymethyltransferase: HPOKI898_01230.
Acetate => Acetyl-CoA. ATP + Acetate + CoA <=> AMP + Diphosphate + Acetyl-CoA (R00235, EC 6.2.1.1). Catalysed by acetyl-CoA synthetase: HPOKI898_02320.
10-Formyltetrahydrofolate => 5,10-Methenyltetrahydrofolate. 5,10-Methenyltetrahydrofolate + H2O <=> 10-Formyltetrahydrofolate + H+ (R01655, EC 3.5.4.9). Catalysed by methylenetetrahydrofolate dehydrogenase (NADP+) / methenyltetrahydrofolate cyclohydrolase: HPOKI898_04130.
5,10-Methenyltetrahydrofolate => 5,10-Methylenetetrahydrofolate. 5,10-Methylenetetrahydrofolate + NADP+ <=> 5,10-Methenyltetrahydrofolate + NADPH (R01220, EC 1.5.1.5). Catalysed by methylenetetrahydrofolate dehydrogenase (NADP+) / methenyltetrahydrofolate cyclohydrolase: HPOKI898_04130.
D-Ribose 5-phosphate <=> 5-Phospho-alpha-D-ribose 1-diphosphate. ATP + D-Ribose 5-phosphate <=> AMP + 5-Phospho-alpha-D-ribose 1-diphosphate (R01049, EC 2.7.6.1). Catalysed by ribose-phosphate pyrophosphokinase: HPOKI898_03340.
(Z)-But-2-ene-1,2,3-tricarboxylate <=> (2S,3R)-3-Hydroxybutane-1,2,3-tricarboxylate. (2S,3R)-3-Hydroxybutane-1,2,3-tricarboxylate <=> (Z)-But-2-ene-1,2,3-tricarboxylate + H2O (R04425, EC 4.2.1.99). Catalysed by aconitate hydratase 2 / 2-methylisocitrate dehydratase: HPOKI898_03140.
alpha-D-Glucose 6-phosphate <=> beta-D-Fructose 6-phosphate (R02740, EC 5.3.1.9). Catalysed by glucose-6-phosphate isomerase: HPOKI898_06155.
L-Serine => Ammonia + Pyruvate. L-Serine <=> Pyruvate + Ammonia (R00220, EC 4.3.1.17). Catalysed by L-serine dehydratase: HPOKI898_00955.
Formamide => Formate + Ammonia. Formamide + H2O <=> Formate + Ammonia (R00524, EC 3.5.1.49). Catalysed by formamidase: amiF (HPOKI898_06570).

Name of this pathway: Carbon metabolism - Helicobacter pylori oki898
KEGG pathway hpyj01200
Class: Pathway map

Modules complete in this genome:
Cysteine biosynthesis, serine => cysteine (M00021)
Citrate cycle, first carbon oxidation, oxaloacetate => 2-oxoglutarate (M00010)
PRPP biosynthesis, ribose-5P => PRPP (M00005)
Pentose phosphate pathway, non-oxidative phase, fructose-6P => ribose-5P (M00007)
Entner-Doudoroff pathway, glucose-6P => glyceraldehyde-3P + pyruvate (M00008)
Phosphate acetyltransferase-acetate kinase pathway, acetyl-CoA => acetate (M00579)
Pyruvate oxidation, pyruvate => acetyl-CoA (M00307)
